Amino sugar and nucleotide sugar metabolism - Bacillus sp. 275
KEGG pathway bazs00520
Organism: Bacillus sp. 275 (Prokaryotes > Bacteria > Bacilli > Bacillus)
Derived from the reference map by orthology, which does not show that the pathway is active here.
Class: Metabolism > Glycan biosynthesis and metabolism

## UDP-MurNAc biosynthesis, Fru-6P => UDP-MurNAc (module M00995, complete in this genome)
Step 1: D-Fructose 6-phosphate => D-Glucosamine 6-phosphate. L-Glutamine + D-Fructose 6-phosphate <=> L-Glutamate + D-Glucosamine 6-phosphate (R00768, EC 2.6.1.16). Catalysed by glutamine---fructose-6-phosphate transaminase (isomerizing): BZ167_08600.
Step 2: D-Glucosamine 6-phosphate <=> alpha-D-Glucosamine 1-phosphate. alpha-D-Glucosamine 1-phosphate <=> D-Glucosamine 6-phosphate (R02060, EC 5.4.2.10). Catalysed by phosphoglucosamine mutase: BZ167_08605.
Step 3: alpha-D-Glucosamine 1-phosphate => N-Acetyl-alpha-D-glucosamine 1-phosphate. Acetyl-CoA + alpha-D-Glucosamine 1-phosphate <=> CoA + N-Acetyl-alpha-D-glucosamine 1-phosphate (R05332, EC 2.3.1.157). Catalysed by bifunctional UDP-N-acetylglucosamine pyrophosphorylase / glucosamine-1-phosphate N-acetyltransferase: BZ167_09435.
Step 4: N-Acetyl-alpha-D-glucosamine 1-phosphate => UDP-N-acetyl-alpha-D-glucosamine. UTP + N-Acetyl-alpha-D-glucosamine 1-phosphate <=> Diphosphate + UDP-N-acetyl-alpha-D-glucosamine (R00416, EC 2.7.7.23). Catalysed by bifunctional UDP-N-acetylglucosamine pyrophosphorylase / glucosamine-1-phosphate N-acetyltransferase: BZ167_09435.
Step 5: UDP-N-acetyl-alpha-D-glucosamine => UDP-N-acetyl-3-(1-carboxyvinyl)-D-glucosamine. Phosphoenolpyruvate + UDP-N-acetyl-alpha-D-glucosamine <=> UDP-N-acetyl-3-(1-carboxyvinyl)-D-glucosamine + Orthophosphate (R00660, EC 2.5.1.7). Catalysed by UDP-N-acetylglucosamine 1-carboxyvinyltransferase: BZ167_11700, BZ167_11870.
Step 6: UDP-N-acetyl-3-(1-carboxyvinyl)-D-glucosamine => UDP-N-acetylmuramate. UDP-N-acetylmuramate + NAD+ <=> UDP-N-acetyl-3-(1-carboxyvinyl)-D-glucosamine + NADH + H+ (R03191, EC 1.3.1.98). Catalysed by UDP-N-acetylmuramate dehydrogenase: BZ167_01790. Alternatively: UDP-N-acetylmuramate + NADP+ <=> UDP-N-acetyl-3-(1-carboxyvinyl)-D-glucosamine + NADPH + H+ (R03192, EC 1.3.1.98). Catalysed by UDP-N-acetylmuramate dehydrogenase: BZ167_01790.

## UDP-Glc biosynthesis, Glc => UDP-Glc (module M00549, complete in this genome)
Step 1: alpha-D-Glucose => alpha-D-Glucose 6-phosphate. ATP + alpha-D-Glucose <=> ADP + alpha-D-Glucose 6-phosphate (R01786, EC 2.7.1.2). Catalysed by glucokinase: BZ167_17510.
Step 2: alpha-D-Glucose 6-phosphate <=> D-Glucose 1-phosphate. D-Glucose 1-phosphate <=> alpha-D-Glucose 6-phosphate (R00959, EC 5.4.2.2). Catalysed by phosphoglucomutase: BZ167_04840.
Step 3: D-Glucose 1-phosphate <=> UDP-glucose. UTP + D-Glucose 1-phosphate <=> Diphosphate + UDP-glucose (R00289, EC 2.7.7.9). Catalysed by UTP--glucose-1-phosphate uridylyltransferase: BZ167_00070, BZ167_12400.

## UDP-Gal biosynthesis, Gal => UDP-Gal (module M00554, complete in this genome)
Step 1: alpha-D-Galactose => alpha-D-Galactose 1-phosphate. ATP + alpha-D-Galactose <=> ADP + alpha-D-Galactose 1-phosphate (R01092, EC 2.7.1.6). Catalysed by galactokinase: BZ167_03440, BZ167_11115.
Step 2: alpha-D-Galactose 1-phosphate <=> UDP-alpha-D-galactose. UDP-glucose + alpha-D-Galactose 1-phosphate <=> D-Glucose 1-phosphate + UDP-alpha-D-galactose (R00955, EC 2.7.7.12). Catalysed by UDPglucose--hexose-1-phosphate uridylyltransferase: BZ167_03450, BZ167_11120.

## Further reactions
UDP-glucose => UDP-glucuronate. UDP-glucose + H2O + 2 NAD+ <=> UDP-glucuronate + 2 NADH + 2 H+ (R00286, EC 1.1.1.22). Catalysed by UDPglucose 6-dehydrogenase: BZ167_12120, BZ167_12445.
D-Fructose 6-phosphate <=> D-Mannose 6-phosphate. D-Mannose 6-phosphate <=> D-Fructose 6-phosphate (R00772, EC 5.3.1.8). Catalysed by mannose-6-phosphate isomerase: BZ167_10870, BZ167_12355, BZ167_16930.
UDP-glucose <=> UDP-alpha-D-galactose (R00291, EC 5.1.3.2). Catalysed by UDP-glucose 4-epimerase: BZ167_03445, BZ167_10790.
D-Glucosamine 6-phosphate => D-Fructose 6-phosphate. D-Glucosamine 6-phosphate + H2O <=> D-Fructose 6-phosphate + Ammonia (R00765, EC 3.5.99.6). Catalysed by glucosamine-6-phosphate deaminase: BZ167_12715.
UDP-N-acetyl-alpha-D-glucosamine <=> UDP-N-acetyl-D-mannosamine (R00420, EC 5.1.3.14). Catalysed by UDP-N-acetylglucosamine 2-epimerase (non-hydrolysing): BZ167_12405.
N-Acetyl-D-glucosamine 6-phosphate => D-Glucosamine 6-phosphate. N-Acetyl-D-glucosamine 6-phosphate + H2O <=> D-Glucosamine 6-phosphate + Acetate (R02059, EC 3.5.1.25). Catalysed by N-acetylglucosamine-6-phosphate deacetylase: BZ167_12720.
N-Acetyl-D-glucosamine => N-Acetyl-D-glucosamine 6-phosphate. Protein N(pi)-phospho-L-histidine + N-Acetyl-D-glucosamine <=> Protein histidine + N-Acetyl-D-glucosamine 6-phosphate (R05199, EC 2.7.1.193). Catalysed by sugar PTS system EIIA component: BZ167_18930; N-acetylglucosamine PTS system EIICBA or EIICB component: BZ167_05730.
Chitosan => D-Glucosaminide. Chitosan + H2O <=> D-Glucosaminide + Chitosan (R02833, EC 3.2.1.132). Catalysed by chitosanase: BZ167_14030.
Chitobiose => N-Acetyl-D-glucosamine. Chitobiose + H2O <=> 2 N-Acetyl-D-glucosamine (R00022, EC 3.2.1.52). Catalysed by beta-N-acetylhexosaminidase: BZ167_08680.
N-Acetylmuramic acid 6-phosphate <=> N-Acetyl-D-glucosamine 6-phosphate. (R)-Lactate + N-Acetyl-D-glucosamine 6-phosphate <=> N-Acetylmuramic acid 6-phosphate + H2O (R08555, EC 4.2.1.126). Catalysed by N-acetylmuramic acid 6-phosphate etherase: BZ167_08665.
N-Acetylmuramate => N-Acetylmuramic acid 6-phosphate. N-Acetylmuramate + Protein N(pi)-phospho-L-histidine <=> N-Acetylmuramic acid 6-phosphate + Protein histidine (R08559, EC 2.7.1.192). Catalysed by sugar PTS system EIIA component: BZ167_18930.
alpha-D-Glucose 6-phosphate <=> beta-D-Fructose 6-phosphate (R02740, EC 5.3.1.9). Catalysed by glucose-6-phosphate isomerase: BZ167_14710.
alpha-D-Glucose 6-phosphate <=> D-Fructose 6-phosphate (R13199, EC 5.3.1.9). Catalysed by glucose-6-phosphate isomerase: BZ167_14710.
D-Glucose 1-phosphate <=> CDP-glucose. CTP + D-Glucose 1-phosphate <=> Diphosphate + CDP-glucose (R00956, EC 2.7.7.33). Catalysed by glucose-1-phosphate cytidylyltransferase: BZ167_05905.
D-Glucose 1-phosphate => dTDP-glucose. dTTP + D-Glucose 1-phosphate <=> Diphosphate + dTDP-glucose (R02328, EC 2.7.7.24). Catalysed by glucose-1-phosphate thymidylyltransferase: BZ167_11290.
1,4-beta-D-Xylan => D-Xylose. D-Xylose + 1,4-beta-D-Xylan <=> 1,4-beta-D-Xylan + H2O (R01433, EC 3.2.1.37). Catalysed by xylan 1,4-beta-xylosidase: BZ167_00600.
Arabinan => L-Arabinose. Arabinan + H2O <=> Arabinan + L-Arabinose (R01762, EC 3.2.1.55). Catalysed by alpha-L-arabinofuranosidase: BZ167_16095, BZ167_16200; arabinoxylan arabinofuranohydrolase: BZ167_00155.
D-Fructose => D-Fructose 6-phosphate. ATP + D-Fructose <=> ADP + D-Fructose 6-phosphate (R00760, EC 2.7.1.4). Catalysed by fructokinase: BZ167_06335, BZ167_10875.
D-Glucose => alpha-D-Glucose 6-phosphate. Protein N(pi)-phospho-L-histidine + D-Glucose <=> Protein histidine + alpha-D-Glucose 6-phosphate (R02738, EC 2.7.1.199). Catalysed by sugar PTS system EIIA component: BZ167_18930; glucose PTS system EIICBA or EIICB component: BZ167_02515.

## Modules complete in this genome
UDP-Glc biosynthesis, Glc => UDP-Glc (M00549)
UDP-Gal biosynthesis, Gal => UDP-Gal (M00554)
UDP-GlcNAc biosynthesis, prokaryotes, Fru-6P => UDP-GlcNAc (M00909)
UDP-MurNAc biosynthesis, Fru-6P => UDP-MurNAc (M00995)
